Phenylalanine metabolism in Providencia alcalifaciens
Subsystem of 126385.6 (emmamglass/ProbioticsAndWomensHealth), a genome-scale metabolic model of Providencia alcalifaciens. It holds 18 reactions and 38 genes.
The model file names no subsystems; reactions are grouped by the subsystem or pathway that their identifiers have in BiGG, VMH, KEGG or MetaCyc, so a group may be only a fragment of its pathway.
Gene identifiers with a prefix, such as bapi:BBC0122_000740, appear to be sequence matches in KEGG and can belong to other species.

1. N-Benzoylglycine amidohydrolase (rxn01037_c), EC 3.5.1.32
   Hippurate + H2O <=> Benzoate + Glycine  (cytosol)
   Genes: bapi:BBC0122_000740 or rhx:AMK02_PB00005

2. 2,3-Dehydroadipyl-Coa Hydratase (rxn37816_c), EC 4.2.1.17
   (3S)-3-Hydroxyadipyl-CoA <=> 5-Carboxy-2-pentenoyl-CoA + H2O  (cytosol)
   Genes: dex:HWD60_13890 or pala:CO695_11510 or pala:CO695_01990 or pala:CO695_03790

3. 3-oxo-5,6-dehydrosuberyl-CoA thiolase (rxn38535_c), EC 2.3.1.16
   (5Z)-7-carboxy-3-oxohept-5-enoyl-CoA + CoA <=> Acetyl-CoA + 5-Carboxy-2-pentenoyl-CoA  (cytosol)
   Genes: pala:CO695_03795 or pala:CO695_03810

4. Succinyl-CoA:acetyl-CoA C-acyltransferase (rxn00598_c), EC 2.3.1.-, 2.3.1.16, 2.3.1.174
   Acetyl-CoA + Succinyl-CoA <=> 3-Oxoadipyl-CoA + CoA  (cytosol)
   Genes: pala:CO695_11505 or pala:CO695_03810 or pala:CO695_01995

5. 3-Hydroxyadipyl-Coa Dehydrogenase (rxn37809_c), EC 1.1.1.157, 1.1.1.35
   NAD + (3S)-3-Hydroxyadipyl-CoA <=> NADH + H+ + 3-Oxoadipyl-CoA  (cytosol)
   Genes: pala:CO695_11510 or pala:CO695_01990 or pala:CO695_03800

6. Acetaldehyde Dehydrogenase (Acetylating) (rxn32711_c), EC 1.2.1.10
   NAD + CoA + Acetaldehyde <=> NADH + Acetyl-CoA + H+  (cytosol)
   Genes: cno:NT01CX_0488 or pala:CO695_14160

7. Phenylalanine Transaminase (rxn38254_c), EC 2.6.1.1, 2.6.1.5, 2.6.1.57
   Phenylpyruvate + L-Glutamate <=> L-Phenylalanine + 2-Oxoglutarate  (cytosol)
   Genes: pala:CO695_17980 or pala:CO695_02170 or pala:CO695_17305 or pala:CO695_13225

8. 2-(1,2-Epoxy-1,2-Dihydrophenyl)Acetyl-Coa Isomerase (rxn16678_c), EC 5.3.3.18
   2-Oxepin-2(3H)-ylideneacetyl-CoA => 2-(1,2-Epoxy-1,2-dihydrophenyl)acetyl-CoA  (cytosol)
   Genes: pala:CO695_03795

9. 2-oxepin-2(3H)-ylideneacetyl-CoA hydrolyase (rxn16677_c), EC 3.3.2.12, 3.7.1.16
   2-Oxepin-2(3H)-ylideneacetyl-CoA + H2O <=> (5Z)-3,8-dioxooct-5-enoyl-CoA  (cytosol)
   Genes: pala:CO695_03760

10. 3-Oxo-5,6-Dehydrosuberyl-Coa Semialdehyde:Nadp+ Oxidoreductase (rxn16661_c), EC 1.17.1.7, 1.2.1.91
   (5Z)-3,8-dioxooct-5-enoyl-CoA + H2O + NADP <=> (5Z)-7-carboxy-3-oxohept-5-enoyl-CoA + NADPH + 2 H+  (cytosol)
   Genes: pala:CO695_03760

11. Aldehyde Dehydrogenase (Phenylacetaldehyde, Nad) (rxn29989_c), EC 1.2.1.39, 1.2.1.5
   alpha-Tolualdehyde + H2O + NAD <=> NADH + H+ + PACT  (cytosol)
   Genes: pala:CO695_01900

12. Phenylacetate-Coa Ligase (rxn30045_c), EC 6.2.1.30
   PACT + ATP + CoA => PPi + AMP + 2 H+ + Phenylacetyl-CoA  (cytosol)
   Genes: dwd:DSCW_47150 or pala:CO695_14545 or hau:Haur_0374 or pala:CO695_03815 or dov:DSCO28_35770 or dalk:DSCA_28400

13. Phenylacetyl-Coa:Oxygen Oxidoreductase (1,2-Epoxidizing) (rxn16679_c), EC 1.14.13.149
   O2 + Phenylacetyl-CoA + NADPH + H+ => 2-(1,2-Epoxy-1,2-dihydrophenyl)acetyl-CoA + H2O + NADP  (cytosol)
   Genes: fco:FCOL_08190 or pcp:JM49_06250 or pala:CO695_03775 or pala:CO695_03770 or pala:CO695_03785 or sli:Slin_5128 or pala:CO695_03780 or pala:CO695_03765

14. R09840 (rxn16681_c), EC 3.1.2.-
   H2O + Phenylacetyl-CoA => 2-phenylacetate + CoA + H+  (cytosol)
   Genes: pala:CO695_03805

15. phenylacetyl-CoA:quinone oxidoreductase (rxn04999_c), EC 1.17.5.1
   H2O + 2 Chinone + Phenylacetyl-CoA <=> Phenylglyoxylyl-CoA + 2 Quinol  (cytosol)
   Genes: azd:CDA09_15515 or magx:XM1_2735

16. phenylglyoxylyl-CoA hydrolase (rxn05047_c), EC 3.1.2.25
   H2O + Phenylglyoxylyl-CoA => CoA + H+ + Benzoylformate  (cytosol)
   Genes: azd:CDA09_15515 or magx:XM1_2735

17. 2-phenylacetamide amidohydrolase (rxn32389_c), EC 3.5.1.4
   2-Phenylacetamide + H2O + H+ <=> NH3 + PACT  (cytosol)
   Genes: lagg:B0E33_10030

18. Phenylpropanoate:NAD+ delta2-oxidoreductase (rxn01610_c), EC 1.3.1.31
   (E)-Cinnamate + NADH + H+ <=> Phenylpropanoate + NAD  (cytosol)
   Genes: nth:Nther_1849

Genes: fco:FCOL_08190, pcp:JM49_06250, pala:CO695_03775, pala:CO695_03770, pala:CO695_03785, sli:Slin_5128, pala:CO695_03780, pala:CO695_03765, bapi:BBC0122_000740, rhx:AMK02_PB00005, dwd:DSCW_47150, pala:CO695_14545, hau:Haur_0374, pala:CO695_03815, dov:DSCO28_35770, dalk:DSCA_28400, dex:HWD60_13890, pala:CO695_11510, pala:CO695_01990, pala:CO695_03790, pala:CO695_03805, pala:CO695_11505, pala:CO695_03810, pala:CO695_01995, pala:CO695_17980, pala:CO695_02170, pala:CO695_17305, pala:CO695_13225, pala:CO695_03795, cno:NT01CX_0488, pala:CO695_14160, pala:CO695_03760, pala:CO695_01900, azd:CDA09_15515, magx:XM1_2735, nth:Nther_1849, pala:CO695_03800, lagg:B0E33_10030